Pathway: Pyrimidine metabolism - Cupriavidus sp. DF5525
KEGG pathway cupd00240
Organism: Cupriavidus sp. DF5525 (Prokaryotes > Bacteria > Betaproteobacteria > Cupriavidus)
Derived from the reference map by orthology, which does not show that the pathway is active here.
Only part of this genome's gene assignments is listed here.
Class: Metabolism > Nucleotide metabolism

Reactions:
L-Glutamine => Carbamoyl phosphate. 2 ATP + L-Glutamine + HCO3- + H2O <=> 2 ADP + Orthophosphate + L-Glutamate + Carbamoyl phosphate (R00575, EC 6.3.5.5). Catalysed by carbamoyl-phosphate synthase large subunit: carB (ABNX08_014645); carbamoyl-phosphate synthase small subunit: carA (ABNX08_014655).
Orotate + 5-Phospho-alpha-D-ribose 1-diphosphate <=> Orotidine 5'-phosphate. Orotidine 5'-phosphate + Diphosphate <=> Orotate + 5-Phospho-alpha-D-ribose 1-diphosphate (R01870, EC 2.4.2.10). Catalysed by orotate phosphoribosyltransferase: pyrE (ABNX08_000900).
Orotidine 5'-phosphate => UMP. Orotidine 5'-phosphate <=> UMP + CO2 (R00965, EC 4.1.1.23). Catalysed by orotidine-5'-phosphate decarboxylase: pyrF (ABNX08_018355).
dUTP => dUMP. dUTP + H2O <=> dUMP + Diphosphate (R02100, EC 3.6.1.23). Catalysed by dUTP diphosphatase: dut (ABNX08_017805).
dTMP => dTDP. ATP + dTMP <=> ADP + dTDP (R02094, EC 2.7.4.9). Catalysed by dTMP kinase: tmk (ABNX08_007770).
Uracil => UMP. UMP + Diphosphate <=> Uracil + 5-Phospho-alpha-D-ribose 1-diphosphate (R00966, EC 2.4.2.9). Catalysed by pyrimidine operon attenuation protein / uracil phosphoribosyltransferase: pyrR (ABNX08_017170).
UMP => Uridine. UMP + H2O <=> Uridine + Orthophosphate (R00963, EC 3.1.3.5). Catalysed by 5'/3'-nucleotidase: surE (ABNX08_014330).
dUMP => dUDP. ATP + dUMP <=> ADP + dUDP (R02098, EC 2.7.4.9). Catalysed by dTMP kinase: tmk.
dUMP => Deoxyuridine. dUMP + H2O <=> Deoxyuridine + Orthophosphate (R02102, EC 3.1.3.5). Catalysed by 5'/3'-nucleotidase: surE.
dTMP => Thymidine. dTMP + H2O <=> Thymidine + Orthophosphate (R01569, EC 3.1.3.5). Catalysed by 5'/3'-nucleotidase: surE.
CMP => Cytidine. CMP + H2O <=> Cytidine + Orthophosphate (R00511, EC 3.1.3.5). Catalysed by 5'/3'-nucleotidase: surE.
dCMP => Deoxycytidine. dCMP + H2O <=> Deoxycytidine + Orthophosphate (R01664, EC 3.1.3.5). Catalysed by 5'/3'-nucleotidase: surE.
dCTP => dUTP. dCTP + H2O <=> dUTP + Ammonia (R02325, EC 3.5.4.13). Catalysed by dCTP deaminase: dcd (ABNX08_017260).
3'-UMP => Uridine. 3'-UMP + H2O <=> Uridine + Orthophosphate (R01877, EC 3.1.3.6). Catalysed by 5'/3'-nucleotidase: surE.
3'-CMP => Cytidine. 3'-CMP + H2O <=> Cytidine + Orthophosphate (R02370, EC 3.1.3.6). Catalysed by 5'/3'-nucleotidase: surE.
